Pathway: Vitamin B6 metabolism - Legionella pneumophila Lens (serogroup 1)
KEGG pathway lpf00750
Organism: Legionella pneumophila Lens (serogroup 1) (Prokaryotes > Bacteria > other Gammaproteobacteria > Legionella)
Derived from the reference map by orthology, which does not show that the pathway is active here.
Class: Metabolism > Metabolism of cofactors and vitamins

## Pyridoxal phosphate biosynthesis, erythrose-4P => pyridoxal-P (module M00124, partly present)
(1) D-Erythrose 4-phosphate <=> 4-Phospho-D-erythronate. Reaction R01825. No gene is listed for this step.
(2) 4-Phospho-D-erythronate <=> 2-Oxo-3-hydroxy-4-phosphobutanoate. 4-Phospho-D-erythronate + NAD+ <=> 2-Oxo-3-hydroxy-4-phosphobutanoate + NADH + H+ (R04210, EC 1.1.1.290). Catalysed by erythronate-4-phosphate dehydrogenase: pdxB (lpl0949).
(3) 2-Oxo-3-hydroxy-4-phosphobutanoate <=> O-Phospho-4-hydroxy-L-threonine. O-Phospho-4-hydroxy-L-threonine + 2-Oxoglutarate <=> 2-Oxo-3-hydroxy-4-phosphobutanoate + L-Glutamate (R05085, EC 2.6.1.52). Catalysed by phosphoserine aminotransferase: serC (lpl1369).
(4) O-Phospho-4-hydroxy-L-threonine => 2-Amino-3-oxo-4-phosphonooxybutyrate. O-Phospho-4-hydroxy-L-threonine + NAD+ <=> 2-Amino-3-oxo-4-phosphonooxybutyrate + NADH + H+ (R05681, EC 1.1.1.262). Catalysed by 4-hydroxythreonine-4-phosphate dehydrogenase: pdxA (lpl0352).
(5) 2-Amino-3-oxo-4-phosphonooxybutyrate => 3-Amino-2-oxopropyl phosphate. 2-Amino-3-oxo-4-phosphonooxybutyrate <=> 3-Amino-2-oxopropyl phosphate + CO2 (R07406, EC 1.1.1.262). Catalysed by 4-hydroxythreonine-4-phosphate dehydrogenase: pdxA.
(6) 3-Amino-2-oxopropyl phosphate => Pyridoxine phosphate. 3-Amino-2-oxopropyl phosphate + 1-Deoxy-D-xylulose 5-phosphate <=> Pyridoxine phosphate + Orthophosphate + 2 H2O (R05838, EC 2.6.99.2). Catalysed by pyridoxine 5-phosphate synthase: pdxJ (lpl0975).
(7) Pyridoxine phosphate => Pyridoxal phosphate. Pyridoxine phosphate + Oxygen <=> Hydrogen peroxide + Pyridoxal phosphate (R00278, EC 1.4.3.5). Catalysed by pyridoxamine 5'-phosphate oxidase: lpl2068, pdxH (lpl0582).

## Further reactions
* O-Phospho-4-hydroxy-L-threonine => 4-Hydroxy-L-threonine. O-Phospho-4-hydroxy-L-threonine + H2O <=> 4-Hydroxy-L-threonine + Orthophosphate (R05086, EC 4.2.3.1). Catalysed by threonine synthase: thrC (lpl1383).
* Pyridoxine <=> Pyridoxal. Pyridoxine + Oxygen <=> Pyridoxal + Hydrogen peroxide (R01711, EC 1.4.3.5). Catalysed by pyridoxamine 5'-phosphate oxidase: lpl2068, pdxH.
* Pyridoxamine phosphate => Pyridoxal phosphate. Pyridoxamine phosphate + H2O + Oxygen <=> Pyridoxal phosphate + Ammonia + Hydrogen peroxide (R00277, EC 1.4.3.5). Catalysed by pyridoxamine 5'-phosphate oxidase: lpl2068, pdxH.
* Pyridoxamine <=> Pyridoxal. Pyridoxamine + H2O + Oxygen <=> Pyridoxal + Ammonia + Hydrogen peroxide (R01710, EC 1.4.3.5). Catalysed by pyridoxamine 5'-phosphate oxidase: lpl2068, pdxH.
